Methane metabolism in Thiomicrospira crunogena (strain XCL-2)
Subsystem of Path2Models BMID000000140611, a genome-scale metabolic model of Thiomicrospira crunogena (strain XCL-2). It holds 19 reactions and 30 genes.
The model assigns no subsystems; reactions are grouped by the KEGG pathway of their KEGG reaction, so a group may be only a fragment of its pathway. Arrows are two-way because the pipeline did not curate directions.

1. D-fructose-1,6-bisphosphate D-glyceraldehyde-3-phosphate-lyase (glycerone-phosphate-forming) (MNXR2184_i), EC 4.1.2.13
   D-fructofuranose 1,6-bisphosphate(4-) <-> D-glyceraldehyde 3-phosphate + glycerone phosphate  (intracellular)
   Genes: Tcr_0248 or MetaCyc_GHE8_248_MONOMER

2. ATP:D-fructose-6-phosphate 1-phosphotransferase (MNXR39694_i), EC 2.7.1.11
   H(+) + D-fructofuranose 1,6-bisphosphate(4-) + ADP <-> ATP + beta-D-fructofuranose 6-phosphate(2-)  (intracellular)
   Genes: Tcr_1583 or Tcr_1495 or MetaCyc_GHE8_1625_MONOMER

3. D-Fructose-1,6-bisphosphate 1-phosphohydrolase (MNXR39683_i), EC 3.1.3.11
   H2O + D-fructofuranose 1,6-bisphosphate(4-) <-> beta-D-fructofuranose 6-phosphate(2-) + phosphate  (intracellular)
   Genes: Tcr_1495 or Tcr_1583 or MetaCyc_GHE8_1532_MONOMER

4. 3-Phosphoserine:2-oxoglutarate aminotransferase (MNXR32268_i), EC 2.6.1.52
   2-oxoglutarate + O-phospho-L-serine <-> 3-phospho-hydroxypyruvate + L-glutamate  (intracellular)
   Genes: Tcr_1192 or MetaCyc_GHE8_1221_MONOMER

5. 3-Phospho-D-glycerate:NAD+ 2-oxidoreductase (MNXR4184_i), EC 1.1.1.95
   H(+) + NADH(2-) + 3-phospho-hydroxypyruvate <-> 3-phospho-D-glycerate + NAD(+)  (intracellular)
   Genes: Tcr_0627 or MetaCyc_GHE8_637_MONOMER

6. 2-Phospho-D-glycerate 2,3-phosphomutase (MNXR4195_i), EC 5.4.2.1, 5.4.2.4
   3-phospho-D-glycerate <-> 2-phospho-D-glycerate  (intracellular)
   Genes: Tcr_1956 or MetaCyc_GHE8_1808_MONOMER or MetaCyc_GHE8_2012_MONOMER

7. 2-phospho-D-glycerate hydro-lyase (phosphoenolpyruvate-forming) (MNXR1898_i), EC 4.2.1.11
   H2O + phosphoenolpyruvate <-> 2-phospho-D-glycerate  (intracellular)
   Genes: Tcr_1260 or MetaCyc_GHE8_1293_MONOMER

8. (S)-malate:NAD+ oxidoreductase (MNXR3464_i), EC 1.1.1.299, 1.1.1.37, 1.1.1.38
   H(+) + NADH(2-) + oxaloacetate <-> NAD(+) + (S)-malate  (intracellular)

9. O-phospho-L-serine phosphohydrolase (MNXR4486_i), EC 3.1.3.2, 3.1.3.26, 3.1.3.3, 3.1.3.8
   H2O + O-phospho-L-serine <-> L-serine + phosphate  (intracellular)
   Genes: Tcr_1620 or MetaCyc_GHE8_1663_MONOMER

10. 5,10-Methylenetetrahydrofolate:glycine hydroxymethyltransferase (MNXR2619_i), EC 2.1.2.1
   (6R)-5,10-methylenetetrahydrofolate + H2O + glycine <-> L-serine + (6S)-5,6,7,8-tetrahydrofolate  (intracellular)
   Genes: Tcr_1402 or MetaCyc_GHE8_1437_MONOMER

11. 5,10-methylenetetrahydromethanopterin:glycine hydroxymethyltransferase (MNXR18595_i), EC 2.1.2.-, 2.1.2.1
   H2O + glycine + 5,10-methylenetetrahydromethanopterin(3-) <-> L-serine + 5,6,7,8-tetrahydromethanopterin(3-)  (intracellular)
   Genes: Tcr_1402

12. L-Serine:glyoxylate aminotransferase (MNXR5465_i), EC 2.6.1.45
   L-serine + glyoxylate <-> glycine + 3-hydroxypyruvate  (intracellular)
   Genes: Tcr_1402

13. phosphate:oxaloacetate carboxy-lyase (adding phosphate;phosphoenolpyruvate-forming) (MNXR4381_i), EC 4.1.1.31
   H(+) + oxaloacetate + phosphate <-> CO(2) + H2O + phosphoenolpyruvate  (intracellular)
   Genes: Tcr_1521

14. pyruvate:ferredoxin 2-oxidoreductase (CoA-acetylating) (MNXR56605_i), EC 1.2.7.-, 1.2.7.1
   H(+) + CO(2) + reduced ferredoxin + acetyl-CoA(4-) <-> CoA + oxidized ferredoxin + pyruvate  (intracellular)
   Genes: Tcr_1001 or Tcr_1002 or Tcr_1003 or Tcr_1491

15. ATP:pyruvate,water phosphotransferase (MNXR4414_i), EC 2.7.9.2
   H2O + pyruvate + ATP <-> 2 H(+) + AMP + phosphoenolpyruvate + phosphate  (intracellular)
   Genes: Tcr_1186 or Tcr_0247 or MetaCyc_GHE8_1215_MONOMER

16. S-(hydroxymethyl)glutathione synthase (MNXR2064_i), EC 4.4.1.22
   formaldehyde + glutathione <-> S-(hydroxymethyl)glutathione(1-)  (intracellular)

17. ATP:acetate phosphotransferase (MNXR390_i), EC 2.7.2.1, 2.7.2.15
   acetyl phosphate(2-) + ADP <-> acetate + ATP  (intracellular)
   Genes: MetaCyc_GHE8_2190_MONOMER

18. Acetate:CoA ligase (AMP-forming) (MNXR453_i), EC 6.2.1.1
   diphosphate(3-) + AMP + acetyl-CoA(4-) <-> CoA + acetate + ATP  (intracellular)
   Genes: Tcr_1116 or MetaCyc_GHE8_1137_MONOMER

19. acetyl-CoA:phosphate acetyltransferase (MNXR4502_i), EC 2.3.1.8
   CoA + acetyl phosphate(2-) <-> acetyl-CoA(4-) + phosphate  (intracellular)

Genes: Tcr_0248, MetaCyc_GHE8_248_MONOMER, Tcr_1260, MetaCyc_GHE8_1293_MONOMER, Tcr_1956, MetaCyc_GHE8_1808_MONOMER, MetaCyc_GHE8_2012_MONOMER, Tcr_1583, Tcr_1495, MetaCyc_GHE8_1625_MONOMER, MetaCyc_GHE8_1532_MONOMER, Tcr_1116, MetaCyc_GHE8_1137_MONOMER, Tcr_0627, MetaCyc_GHE8_637_MONOMER, Tcr_1192, MetaCyc_GHE8_1221_MONOMER, Tcr_1620, MetaCyc_GHE8_1663_MONOMER, Tcr_1402, MetaCyc_GHE8_1437_MONOMER, Tcr_1521, Tcr_1186, Tcr_0247, MetaCyc_GHE8_1215_MONOMER, Tcr_1001, Tcr_1002, Tcr_1003, Tcr_1491, MetaCyc_GHE8_2190_MONOMER